One subsystem of Path2Models BMID000000140526, a genome-scale metabolic model of Candidatus Arthromitus sp. SFB-rat-Yit: 50 reactions and 43 genes.
The model assigns no subsystems; reactions are grouped by the KEGG pathway of their KEGG reaction, so a group may be only a fragment of its pathway. Arrows are two-way because the pipeline did not curate directions.

1. ATP:UMP phosphotransferase, EC 2.7.4.14, 2.7.4.22, 2.7.4.25, 2.7.4.4
   UDP + ADP ⇌ ATP + UMP(2-)  (intracellular)
   Genes: RATSFB_0602 or MetaCyc_GJV4_410_MONOMER or MetaCyc_GJV4_639_MONOMER

2. UMP:diphosphate phospho-alpha-D-ribosyltransferase, EC 2.4.2.9
   uracil + 5-phosphoribosyl diphosphate ⇌ diphosphate(3-) + UMP(2-)  (intracellular)
   Genes: RATSFB_0646 or RATSFB_1107 or MetaCyc_GJV4_683_MONOMER or MetaCyc_GJV4_1154_MONOMER

3. UTP:RNA uridylyltransferase, EC 2.7.7.48, 2.7.7.52, 2.7.7.6
   diphosphate(3-) + A 3'-phosphopolynucleotide ⇌ UTP (3-) + A 3'-phosphopolynucleotide  (intracellular)
   Genes: RATSFB_0495 or RATSFB_1197 or RATSFB_1231 or RATSFB_1232

4. polyribonucleotide:phosphate uridylyltransferase, EC 2.7.7.8
   UDP + A 3'-phosphopolynucleotide ⇌ A 3'-phosphopolynucleotide + phosphate  (intracellular)
   Genes: RATSFB_0619

5. CTP:RNA cytidylyltransferase (DNA-directed), EC 2.7.7.48, 2.7.7.6
   A 3'-phosphopolynucleotide + CTP(3-) ⇌ diphosphate(3-) + A 3'-phosphopolynucleotide  (intracellular)
   Genes: RATSFB_0495 or RATSFB_1197 or RATSFB_1231 or RATSFB_1232

6. polyribonucleotide:phosphate cytidylyltransferase, EC 2.7.7.8
   CDP + A 3'-phosphopolynucleotide ⇌ A 3'-phosphopolynucleotide + phosphate  (intracellular)
   Genes: RATSFB_0619

7. Deoxycytidine triphosphate:DNA deoxynucleotidyltransferase (DNA-directed), EC 2.7.7.7
   diphosphate(3-) + DNA ⇌ dCTP(3-) + DNA  (intracellular)
   Genes: RATSFB_0002 or RATSFB_0033 or RATSFB_0083 or RATSFB_0201 or RATSFB_0608 or RATSFB_0803 or RATSFB_1251

8. dCTP aminohydrolase, EC 3.5.4.13, 3.5.4.14
   H(+) + H2O + dCTP(3-) ⇌ NH4(+) + dUTP(3-)  (intracellular)
   Genes: MetaCyc_GJV4_977_MONOMER

9. dUTP nucleotidohydrolase, EC 3.6.1.19, 3.6.1.23
   H2O + dUTP(3-) ⇌ H(+) + diphosphate(3-) + dUMP  (intracellular)
   Genes: RATSFB_0936 or RATSFB_0309 or MetaCyc_GJV4_977_MONOMER

10. ATP:dUMP phosphotransferase, EC 2.7.4.14, 2.7.4.22, 2.7.4.25, 2.7.4.4, 2.7.4.9, 2.7.4.-
   dUDP + ADP ⇌ dUMP + ATP  (intracellular)
   Genes: RATSFB_1252

11. ATP:deoxyuridine 5'-phosphotransferase, EC 2.7.1.21, 2.7.1.76
   H(+) + dUMP + ADP ⇌ ATP + 2'-deoxyuridine  (intracellular)
   Genes: RATSFB_1112 or MetaCyc_GJV4_1159_MONOMER

12. Deoxycytidine aminohydrolase, EC 3.5.4.14, 3.5.4.5
   H(+) + H2O + 2'-deoxycytidine ⇌ NH4(+) + 2'-deoxyuridine  (intracellular)
   Genes: RATSFB_0435

13. deoxyuridine:orthophosphate 2-deoxy-D-ribosyltransferase, EC 2.4.2.1, 2.4.2.2, 2.4.2.23, 2.4.2.4
   2'-deoxyuridine + phosphate ⇌ uracil + 2-deoxy-alpha-D-ribose 1-phosphate(2-)  (intracellular)
   Genes: RATSFB_0293 or MetaCyc_GJV4_1009_MONOMER

14. thymidine:phosphate deoxy-alpha-D-ribosyltransferase, EC 2.4.2.2, 2.4.2.4
   thymidine + phosphate ⇌ thymine + 2-deoxy-alpha-D-ribose 1-phosphate(2-)  (intracellular)
   Genes: MetaCyc_GJV4_1009_MONOMER

15. 5-Methylcytosine aminohydrolase, EC 3.5.4.1
   H(+) + H2O + 5-methylcytosine ⇌ NH4(+) + thymine  (intracellular)
   Genes: RATSFB_1079

16. UTP:ammonia ligase (ADP-forming), EC 6.3.4.2
   2 H(+) + CTP(3-) + ADP + phosphate ⇌ UTP (3-) + NH4(+) + ATP  (intracellular)
   Genes: RATSFB_1115

17. Cytidine aminohydrolase, EC 3.5.4.5
   H(+) + H2O + cytidine ⇌ NH4(+) + uridine  (intracellular)
   Genes: RATSFB_0435 or MetaCyc_GJV4_38_MONOMER or MetaCyc_GJV4_473_MONOMER

18. Cytosine aminohydrolase, EC 3.5.4.1
   H(+) + H2O + cytosine ⇌ NH4(+) + uracil  (intracellular)
   Genes: RATSFB_1079 or MetaCyc_GJV4_1121_MONOMER

19. dCMP aminohydrolase, EC 3.5.4.12, 3.5.4.14
   H(+) + H2O + dCMP(2-) ⇌ NH4(+) + dUMP  (intracellular)
   Genes: MetaCyc_GJV4_38_MONOMER

20. 5,10-Methylenetetrahydrofolate:dUMP C-methyltransferase, EC 2.1.1.45
   (6R)-5,10-methylenetetrahydrofolate + dUMP ⇌ dTMP + dihydrofolate(2-)  (intracellular)
   Genes: RATSFB_0366 or MetaCyc_GJV4_403_MONOMER

21. ATP:dTMP phosphotransferase, EC 2.7.4.12, 2.7.4.9
   dTDP + ADP ⇌ dTMP + ATP  (intracellular)
   Genes: RATSFB_1252 or MetaCyc_GJV4_1298_MONOMER

22. ATP:thymidine 5'-phosphotransferase, EC 2.7.1.21
   H(+) + dTMP + ADP ⇌ ATP + thymidine  (intracellular)
   Genes: RATSFB_1112 or MetaCyc_GJV4_1159_MONOMER

23. Uridine:phosphate alpha-D-ribosyltransferase, EC 2.4.2.2, 2.4.2.3
   uridine + phosphate ⇌ uracil + alpha-D-ribose 1-phosphate(2-)  (intracellular)
   Genes: MetaCyc_GJV4_1009_MONOMER

24. Cytidine:orthophosphate alpha-D-ribosyltransferase, EC 2.4.2.2
   cytidine + phosphate ⇌ alpha-D-ribose 1-phosphate(2-) + cytosine  (intracellular)
   Genes: RATSFB_0967

25. Cytidine ribohydrolase, EC 3.2.2.1, 3.2.2.3, 3.2.2.8
   H2O + cytidine ⇌ beta-D-ribose + cytosine  (intracellular)
   Genes: RATSFB_0967

26. uracil hydro-lyase (adding D-ribose 5-phosphate;pseudouridine-5'-phosphate-forming), EC 3.2.-.-, 4.2.1.70
   H2O + pseudouridine 5'-phosphate(2-) ⇌ uracil + D-ribose 5-phosphate  (intracellular)
   Genes: MetaCyc_GJV4_1238_MONOMER

27. GTP:uridine 5'-phosphotransferase, EC 2.7.1.48
   H(+) + uridine + GTP ⇌ H(+) + GDP(2-) + UMP(2-)  (intracellular)

28. GTP:cytidine 5'-phosphotransferase, EC 2.7.1.-, 2.7.1.48
   H(+) + cytidine + GTP ⇌ H(+) + GDP(2-) + CMP  (intracellular)

29. Uridine triphosphate pyrophosphohydrolase, EC 3.1.3.31, 3.1.4.1, 3.6.1.19, 3.6.1.23, 3.6.1.8, 3.6.1.9
   H(+) + diphosphate(3-) + UMP(2-) ⇌ UTP (3-) + H2O  (intracellular)
   Genes: RATSFB_0309

30. UTP:L-glutamine amido-ligase (ADP-forming), EC 6.3.4.2
   2 H(+) + CTP(3-) + ADP + L-glutamate + phosphate ⇌ UTP (3-) + H2O + ATP + L-glutamine zwitterion  (intracellular)
   Genes: RATSFB_1115 or MetaCyc_GJV4_1162_MONOMER

31. ATP:UDP phosphotransferase, EC 2.7.4.6
   H(+) + UDP + ATP ⇌ UTP (3-) + ADP  (intracellular)

32. UTP phosphohydrolase, EC 3.1.3.31, 3.1.3.8, 3.6.1.15, 3.6.1.28, 3.6.1.3, 3.6.1.39, 3.6.1.5, 3.6.1.6, 3.6.1.9, 3.6.3.44, 3.6.4.1, 3.6.4.12, 3.6.4.13, 3.6.4.2, 3.6.4.8, 3.6.4.9
   H(+) + H(+) + UDP + phosphate ⇌ UTP (3-) + H2O  (intracellular)

33. UDP phosphohydrolase, EC 3.1.3.31, 3.6.1.15, 3.6.1.22, 3.6.1.42, 3.6.1.5, 3.6.1.6, 3.6.1.9, 3.6.4.9
   UDP + H2O ⇌ H(+) + UMP(2-) + phosphate  (intracellular)

34. ATP:uridine 5'-phosphotransferase, EC 2.7.1.48
   H(+) + ADP + UMP(2-) ⇌ uridine + ATP  (intracellular)

35. deoxythymidine triphosphate:DNA deoxynucleotidyltransferase (DNA-directed), EC 2.7.7.7
   diphosphate(3-) + DNA ⇌ dTTP(3-) + DNA  (intracellular)
   Genes: RATSFB_0002 or RATSFB_0033 or RATSFB_0083 or RATSFB_0201 or RATSFB_0608 or RATSFB_0803 or RATSFB_1251

36. ATP:dTDP phosphotransferase, EC 2.7.4.6
   H(+) + dTDP + ATP ⇌ dTTP(3-) + ADP  (intracellular)

37. ATP:dUDP phosphotransferase, EC 2.7.4.6
   H(+) + ATP + dUDP ⇌ dUTP(3-) + ADP  (intracellular)

38. ATP:dCDP phosphotransferase, EC 2.7.4.6
   H(+) + ATP + dCDP ⇌ dCTP(3-) + ADP  (intracellular)

39. 2',3'-Cyclic UMP 3'-nucleotidohydrolase, EC 3.1.4.16
   H2O + 2',3'-cyclic UMP ⇌ H(+) + 3'-UMP  (intracellular)
   Genes: RATSFB_0543

40. 2',3'-Cyclic CMP 3'-nucleotidohydrolase, EC 3.1.4.16
   H2O + 2',3'-cyclic CMP ⇌ H(+) + 3'-CMP  (intracellular)
   Genes: RATSFB_0543

41. ATP:pseudouridine 5'-phosphotransferase, EC 2.7.1.83
   H(+) + pseudouridine 5'-phosphate(2-) + ADP ⇌ ATP + pseudouridine  (intracellular)

42. ATP:cytidine 5'-phosphotransferase, EC 2.7.1.-, 2.7.1.48, 2.7.1.76
   H(+) + CMP + ADP ⇌ ATP + cytidine  (intracellular)

43. 2'-Deoxyuridine 5'-diphosphate:oxidized-thioredoxin 2'-oxidoreductase, EC 1.17.4.1
   thioredoxin + UDP ⇌ thioredoxin disulfide + H2O + dUDP  (intracellular)
   Genes: RATSFB_1036

44. NADPH:oxidized-thioredoxin oxidoreductase, EC 1.6.4.5, 1.8.1.9
   H(+) + thioredoxin disulfide + NADPH ⇌ thioredoxin + NADP(+)  (intracellular)
   Genes: RATSFB_1130 or MetaCyc_GJV4_1177_MONOMER

45. 2'-Deoxycytidine diphosphate:oxidized-thioredoxin 2'-oxidoreductase, EC 1.17.4.1
   thioredoxin + CDP ⇌ thioredoxin disulfide + H2O + dCDP  (intracellular)
   Genes: RATSFB_1036

46. ATP:dCMP phosphotransferase, EC 2.7.4.14, 2.7.4.25, 2.7.4.-
   dCDP + ADP ⇌ dCMP(2-) + ATP  (intracellular)
   Genes: MetaCyc_GJV4_410_MONOMER

47. CDP phosphohydrolase, EC 3.1.3.2, 3.1.3.31, 3.1.4.16, 3.1.4.37, 3.6.1.15, 3.6.1.5, 3.6.1.6, 3.6.1.9, 3.6.4.9
   H2O + CDP ⇌ H(+) + CMP + phosphate  (intracellular)

48. ATP:CMP phosphotransferase, EC 2.7.4.14, 2.7.4.25, 2.7.4.3
   CDP + ADP ⇌ ATP + CMP  (intracellular)
   Genes: MetaCyc_GJV4_410_MONOMER

49. ATP:CDP phosphotransferase, EC 2.7.4.3, 2.7.4.6
   H(+) + CDP + ATP ⇌ CTP(3-) + ADP  (intracellular)

50. CTP phosphohydrolase, EC 3.1.3.2, 3.1.3.8, 3.1.4.16, 3.1.4.37, 3.6.1.15, 3.6.1.28, 3.6.1.3, 3.6.1.5, 3.6.1.6, 3.6.1.9, 3.6.3.44, 3.6.4.1, 3.6.4.12, 3.6.4.13, 3.6.4.2, 3.6.4.8, 3.6.4.9
   H2O + CTP(3-) ⇌ H(+) + CDP + phosphate  (intracellular)

Subsystem: Pyrimidine metabolism